Microbial metabolism in diverse environments - Methylobacterium indicum (part 1 of 3)
KEGG pathway mind01120
Organism: Methylobacterium indicum (Prokaryotes > Bacteria > Alphaproteobacteria > Methylobacterium)
Derived from the reference map by orthology, which does not show that the pathway is active here.
Class: Pathway map

## Pentose phosphate pathway (Pentose phosphate cycle) (module M00004, complete in this genome)
(1) beta-D-Glucose 6-phosphate <=> D-Glucono-1,5-lactone 6-phosphate. beta-D-Glucose 6-phosphate + NADP+ <=> D-Glucono-1,5-lactone 6-phosphate + NADPH + H+ (R02736, EC 1.1.1.363, 1.1.1.49). Catalysed by glucose-6-phosphate 1-dehydrogenase: zwf_1 (mvi_32870), zwf-2 (mvi_47150), zwf_2 (mvi_51140). Alternatively: beta-D-Glucose 6-phosphate + NAD+ <=> D-Glucono-1,5-lactone 6-phosphate + NADH + H+ (R10907, EC 1.1.1.363). Catalysed by glucose-6-phosphate 1-dehydrogenase: zwf_1, zwf-2, zwf_2.
(2) D-Glucono-1,5-lactone 6-phosphate <=> 6-Phospho-D-gluconate. D-Glucono-1,5-lactone 6-phosphate + H2O <=> 6-Phospho-D-gluconate (R02035, EC 3.1.1.31). Catalysed by 6-phosphogluconolactonase: mvi_32880.
(3) 6-Phospho-D-gluconate <=> D-Ribulose 5-phosphate. 6-Phospho-D-gluconate + NADP+ <=> D-Ribulose 5-phosphate + CO2 + NADPH + H+ (R01528, EC 1.1.1.44). Catalysed by 6-phosphogluconate dehydrogenase: mvi_32860. Alternatively: 6-Phospho-D-gluconate + NAD+ <=> D-Ribulose 5-phosphate + CO2 + NADH + H+ (R10221, EC 1.1.1.343). Catalysed by 6-phosphogluconate dehydrogenase: mvi_32860.
(4) D-Ribulose 5-phosphate <=> D-Xylulose 5-phosphate (R01529, EC 5.1.3.1). Catalysed by ribulose-phosphate 3-epimerase: mvi_31150.
(5) From the product of step 3: D-Ribulose 5-phosphate <=> D-Ribose 5-phosphate. D-Ribose 5-phosphate <=> D-Ribulose 5-phosphate (R01056, EC 5.3.1.6). Catalysed by ribose 5-phosphate isomerase A: rpiA (mvi_43060).
(6) D-Ribose 5-phosphate + D-Xylulose 5-phosphate <=> Sedoheptulose 7-phosphate + D-Glyceraldehyde 3-phosphate. Sedoheptulose 7-phosphate + D-Glyceraldehyde 3-phosphate <=> D-Ribose 5-phosphate + D-Xylulose 5-phosphate (R01641, EC 2.2.1.1). Catalysed by transketolase: mvi_11430, mvi_11440, tkt (mvi_19130), mvi_47920, mvi_48670, mvi_48680.
(7) Sedoheptulose 7-phosphate + D-Glyceraldehyde 3-phosphate <=> D-Erythrose 4-phosphate + D-Fructose 6-phosphate (R08575, EC 2.2.1.2). Catalysed by transaldolase / glucose-6-phosphate isomerase: mvi_32840.
(8) D-Erythrose 4-phosphate + D-Xylulose 5-phosphate <=> D-Fructose 6-phosphate + D-Glyceraldehyde 3-phosphate. D-Fructose 6-phosphate + D-Glyceraldehyde 3-phosphate <=> D-Erythrose 4-phosphate + D-Xylulose 5-phosphate (R01067, EC 2.2.1.1). Catalysed by transketolase: mvi_11430, mvi_11440, tkt, mvi_47920, mvi_48670, mvi_48680.
(9) D-Fructose 6-phosphate <=> alpha-D-Glucose 6-phosphate. alpha-D-Glucose 6-phosphate <=> D-Fructose 6-phosphate (R13199, EC 5.3.1.9). Catalysed by transaldolase / glucose-6-phosphate isomerase: mvi_32840.
(10) alpha-D-Glucose 6-phosphate <=> beta-D-Glucose 6-phosphate (R02739, EC 5.3.1.9). Catalysed by transaldolase / glucose-6-phosphate isomerase: mvi_32840.

## Formaldehyde assimilation, serine pathway (module M00346, complete in this genome)
(1) Glycine <=> L-Serine. 5,10-Methylenetetrahydrofolate + Glycine + H2O <=> Tetrahydrofolate + L-Serine (R00945, EC 2.1.2.1). Catalysed by glycine hydroxymethyltransferase: glyA_1 (mvi_12830), glyA_2 (mvi_58950).
(2) L-Serine <=> Hydroxypyruvate. L-Serine + Glyoxylate <=> Hydroxypyruvate + Glycine (R00588, EC 2.6.1.45). Catalysed by alanine-glyoxylate transaminase / serine-glyoxylate transaminase / serine-pyruvate transaminase: mvi_28930.
(3) Hydroxypyruvate <=> D-Glycerate. D-Glycerate + NAD+ <=> Hydroxypyruvate + NADH + H+ (R01388, EC 1.1.1.26, 1.1.1.29, 1.1.1.81). Catalysed by glyoxylate reductase: mvi_32100; glycerate dehydrogenase: mvi_28920; glyoxylate/hydroxypyruvate reductase: mvi_09910, mvi_41680, mvi_42800.
(4) D-Glycerate <=> 2-Phospho-D-glycerate. D-Glycerate + ATP <=> 2-Phospho-D-glycerate + ADP (R08572, EC 2.7.1.165). Catalysed by glycerate 2-kinase: mvi_47320.
(5) 2-Phospho-D-glycerate <=> Phosphoenolpyruvate. 2-Phospho-D-glycerate <=> Phosphoenolpyruvate + H2O (R00658, EC 4.2.1.11). Catalysed by enolase 1/2/3: eno (mvi_27860).
(6) Phosphoenolpyruvate <=> Oxaloacetate. Orthophosphate + Oxaloacetate <=> H2O + Phosphoenolpyruvate + CO2 (R00345, EC 4.1.1.31). Catalysed by phosphoenolpyruvate carboxylase: mvi_14300, mvi_28870.
(7) Oxaloacetate <=> (S)-Malate. (S)-Malate + NAD+ <=> Oxaloacetate + NADH + H+ (R00342, EC 1.1.1.37). Catalysed by malate dehydrogenase: mdh (mvi_17070).
(8) (S)-Malate <=> L-Malyl-CoA. ATP + (S)-Malate + CoA <=> ADP + Orthophosphate + L-Malyl-CoA (R01256, EC 6.2.1.9). Catalysed by malate-CoA ligase subunit alpha: mvi_28880; malate-CoA ligase subunit beta: sucC_2 (mvi_28890).
(9) L-Malyl-CoA <=> Glyoxylate. L-Malyl-CoA <=> Acetyl-CoA + Glyoxylate (R00473, EC 4.1.3.24). Catalysed by malyl-CoA/(S)-citramalyl-CoA lyase: mvi_25720, mvi_28860.
(10) Glyoxylate <=> Glycine. Reaction R00588 (mvi_28930), as in step 2 of module M00346.

## Benzoate degradation, benzoate => catechol / methylbenzoate => methylcatechol (module M00551, complete in this genome)
(1) Benzoate <=> (1R,6S)-1,6-Dihydroxycyclohexa-2,4-diene-1-carboxylate. Benzoate + NADH + H+ + Oxygen <=> (1R,6S)-1,6-Dihydroxycyclohexa-2,4-diene-1-carboxylate + NAD+ (R05621, EC 1.14.12.10). Catalysed by benzoate/toluate 1,2-dioxygenase subunit alpha: benA (mvi_57230); benzoate/toluate 1,2-dioxygenase subunit beta: mvi_57240; benzoate/toluate 1,2-dioxygenase reductase component: xylZ (mvi_57250).
(2) (1R,6S)-1,6-Dihydroxycyclohexa-2,4-diene-1-carboxylate <=> Catechol. (1R,6S)-1,6-Dihydroxycyclohexa-2,4-diene-1-carboxylate + NAD+ <=> Catechol + NADH + CO2 + H+ (R00813, EC 1.3.1.25). Catalysed by dihydroxycyclohexadiene carboxylate dehydrogenase: benD (mvi_57260).
(3) New starting compound: Toluate <=> cis-1,2-Dihydroxy-4-methylcyclohexa-3,5-diene-1-carboxylate. Toluate + Oxygen + NADH + H+ <=> cis-1,2-Dihydroxy-4-methylcyclohexa-3,5-diene-1-carboxylate + NAD+ (R05290, EC 1.14.12.-). Catalysed by benzoate/toluate 1,2-dioxygenase subunit alpha: benA; benzoate/toluate 1,2-dioxygenase subunit beta: mvi_57240; benzoate/toluate 1,2-dioxygenase reductase component: xylZ.
(4) cis-1,2-Dihydroxy-4-methylcyclohexa-3,5-diene-1-carboxylate <=> 4-Methylcatechol. cis-1,2-Dihydroxy-4-methylcyclohexa-3,5-diene-1-carboxylate + NAD+ <=> 4-Methylcatechol + CO2 + NADH + H+ (R05292, EC 1.3.1.67). Catalysed by dihydroxycyclohexadiene carboxylate dehydrogenase: benD.
(5) New starting compound: o-Toluate <=> 1,2-Dihydroxy-6-methylcyclohexa-3,5-dienecarboxylate. o-Toluate + Oxygen + NADH + H+ <=> 1,2-Dihydroxy-6-methylcyclohexa-3,5-dienecarboxylate + NAD+ (R05428, EC 1.14.12.-). Catalysed by benzoate/toluate 1,2-dioxygenase subunit alpha: benA; benzoate/toluate 1,2-dioxygenase subunit beta: mvi_57240; benzoate/toluate 1,2-dioxygenase reductase component: xylZ.
(6) 1,2-Dihydroxy-6-methylcyclohexa-3,5-dienecarboxylate <=> 2,3-Dihydroxytoluene. 1,2-Dihydroxy-6-methylcyclohexa-3,5-dienecarboxylate + NAD+ <=> 2,3-Dihydroxytoluene + NADH + CO2 + H+ (R05314, EC 1.3.1.68). Catalysed by dihydroxycyclohexadiene carboxylate dehydrogenase: benD.
(7) New starting compound: m-Methylbenzoate <=> 1,6-Dihydroxy-5-methylcyclohexa-2,4-dienecarboxylate. m-Methylbenzoate + NADH + Oxygen + H+ <=> 1,6-Dihydroxy-5-methylcyclohexa-2,4-dienecarboxylate + NAD+ (R05665, EC 1.14.12.-). Catalysed by benzoate/toluate 1,2-dioxygenase subunit alpha: benA; benzoate/toluate 1,2-dioxygenase subunit beta: mvi_57240; benzoate/toluate 1,2-dioxygenase reductase component: xylZ.
(8) 1,6-Dihydroxy-5-methylcyclohexa-2,4-dienecarboxylate <=> 2,3-Dihydroxytoluene. 1,6-Dihydroxy-5-methylcyclohexa-2,4-dienecarboxylate + NAD+ <=> 2,3-Dihydroxytoluene + CO2 + NADH + H+ (R05309, EC 1.3.1.-). Catalysed by dihydroxycyclohexadiene carboxylate dehydrogenase: benD.

## Assimilatory nitrate reduction, nitrate => ammonia (module M00531, complete in this genome)
(1) Nitrate <=> Nitrite. Nitrite + Acceptor + H2O <=> Nitrate + Reduced acceptor (R00798, EC 1.7.99.-). Catalysed by assimilatory nitrate reductase catalytic subunit: nasA (mvi_19250).
(2) Nitrite <=> Ammonia. Ammonia + 2 H2O + 6 Oxidized ferredoxin <=> Nitrite + 6 Reduced ferredoxin + 6 H+ (R00790, EC 1.7.7.1). Catalysed by ferredoxin-nitrite reductase: nirA (mvi_19230). Alternatively: Ammonia + 3 NAD+ + 2 H2O <=> Nitrite + 3 NADH + 3 H+ (R00787, EC 1.7.1.4). Catalysed by nitrite reductase [NAD(P)H] large subunit: mvi_19220. Alternatively: Ammonia + 3 NADP+ + 2 H2O <=> Nitrite + 3 NADPH + 3 H+ (R00789, EC 1.7.1.4). Catalysed by nitrite reductase [NAD(P)H] large subunit: mvi_19220.

## Catechol ortho-cleavage, catechol => 3-oxoadipate (module M00568, complete in this genome)
(1) Catechol <=> cis,cis-Muconate. Catechol + Oxygen <=> cis,cis-Muconate (R00817, EC 1.13.11.1). Catalysed by catechol 1,2-dioxygenase: catA_1 (mvi_01310), catA_3 (mvi_57270).
(2) cis,cis-Muconate <=> (S)-5-Oxo-2,5-dihydrofuran-2-acetate (R06989, EC 5.5.1.1). Catalysed by muconate cycloisomerase: catB_1 (mvi_01320), catB_2 (mvi_57290).
(3) (S)-5-Oxo-2,5-dihydrofuran-2-acetate <=> 2-Oxo-2,3-dihydrofuran-5-acetate (R06990, EC 5.3.3.4). Catalysed by muconolactone D-isomerase: mvi_01330, mvi_57300.
(4) 2-Oxo-2,3-dihydrofuran-5-acetate <=> 3-Oxoadipate. 2-Oxo-2,3-dihydrofuran-5-acetate + H2O <=> 3-Oxoadipate (R02991, EC 3.1.1.24). Catalysed by 3-oxoadipate enol-lactonase / 4-carboxymuconolactone decarboxylase: mvi_43530.

## CAM (Crassulacean acid metabolism), light (module M00169, complete in this genome)
(1) (S)-Malate <=> Pyruvate + CO2. (S)-Malate + NADP+ <=> Pyruvate + CO2 + NADPH + H+ (R00216, EC 1.1.1.40). Catalysed by malate dehydrogenase (oxaloacetate-decarboxylating)(NADP+): maeB-2 (mvi_04970), mvi_11660, dme (mvi_34670).
(2) Pyruvate <=> Phosphoenolpyruvate. ATP + Pyruvate + Orthophosphate <=> AMP + Phosphoenolpyruvate + Diphosphate (R00206, EC 2.7.9.1). Catalysed by pyruvate, orthophosphate dikinase: ppdK (mvi_50260).

## Ethylmalonyl pathway (module M00373, partly present)
(1) Acetyl-CoA <=> Acetoacetyl-CoA. 2 Acetyl-CoA <=> CoA + Acetoacetyl-CoA (R00238, EC 2.3.1.16, 2.3.1.9). Catalysed by acetyl-CoA C-acetyltransferase: mvi_09970, phbA (mvi_34790), mvi_40850, mvi_47960.
(2) Acetoacetyl-CoA <=> (R)-3-Hydroxybutanoyl-CoA. (R)-3-Hydroxybutanoyl-CoA + NADP+ <=> Acetoacetyl-CoA + NADPH + H+ (R01977, EC 1.1.1.36). Catalysed by acetoacetyl-CoA reductase: mvi_34800.
(3) (R)-3-Hydroxybutanoyl-CoA <=> Crotonoyl-CoA. (R)-3-Hydroxybutanoyl-CoA <=> Crotonoyl-CoA + H2O (R03027, EC 4.2.1.55). Catalysed by 3-hydroxybutyryl-CoA dehydratase: phaJ (mvi_27470).
(4) Crotonoyl-CoA <=> (2S)-Ethylmalonyl-CoA. (2S)-Ethylmalonyl-CoA + NADP+ <=> Crotonoyl-CoA + CO2 + NADPH + H+ (R09291, EC 1.3.1.85). Catalysed by crotonyl-CoA carboxylase/reductase: ccr (mvi_52670).
(5) (2S)-Ethylmalonyl-CoA <=> (2R)-Ethylmalonyl-CoA (R09979, EC 5.1.99.1). Catalysed by methylmalonyl-CoA/ethylmalonyl-CoA epimerase: mvi_50310.
(6) (2R)-Ethylmalonyl-CoA <=> (2S)-Methylsuccinyl-CoA (R09292, EC 5.4.99.63). Catalysed by ethylmalonyl-CoA mutase: mvi_52660.
(7) (2S)-Methylsuccinyl-CoA <=> 2-Methylfumaryl-CoA. (2S)-Methylsuccinyl-CoA + Electron-transferring flavoprotein <=> 2-Methylfumaryl-CoA + Reduced electron-transferring flavoprotein (R09293, EC 1.3.8.12). Catalysed by (2S)-methylsuccinyl-CoA dehydrogenase: mvi_48210.
(8) 2-Methylfumaryl-CoA <=> L-erythro-3-Methylmalyl-CoA. L-erythro-3-Methylmalyl-CoA <=> 2-Methylfumaryl-CoA + H2O (R05076, EC 4.2.1.148). Catalysed by 2-methylfumaryl-CoA hydratase: mvi_45470.
(9) L-erythro-3-Methylmalyl-CoA <=> Propanoyl-CoA + Glyoxylate. Propanoyl-CoA + Glyoxylate <=> L-erythro-3-Methylmalyl-CoA (R00934, EC 4.1.3.24). Catalysed by malyl-CoA/(S)-citramalyl-CoA lyase: mvi_25720, mvi_28860.
(10) Glyoxylate <=> L-Malyl-CoA. Reaction R00473 (mvi_25720, mvi_28860), as in step 9 of module M00346.
(11) L-Malyl-CoA <=> (S)-Malate. Reaction R10612. No gene is listed for this step.
(12) From the product of step 9: Propanoyl-CoA <=> (S)-Methylmalonyl-CoA. ATP + Propanoyl-CoA + HCO3- <=> ADP + Orthophosphate + (S)-Methylmalonyl-CoA (R01859, EC 6.4.1.3). Catalysed by propionyl-CoA carboxylase alpha subunit: pccA (mvi_18760); propionyl-CoA carboxylase beta subunit: mvi_00130.
(13) (S)-Methylmalonyl-CoA <=> (R)-Methylmalonyl-CoA. (R)-Methylmalonyl-CoA <=> (S)-Methylmalonyl-CoA (R02765, EC 5.1.99.1). Catalysed by methylmalonyl-CoA/ethylmalonyl-CoA epimerase: mvi_50310.
(14) (R)-Methylmalonyl-CoA <=> Succinyl-CoA (R00833, EC 5.4.99.2). Catalysed by methylmalonyl-CoA mutase: mutA_1 (mvi_30060), mutA_2 (mvi_59370).

## 3-Hydroxypropionate bi-cycle (module M00376, partly present)
(1) Acetyl-CoA <=> Malonyl-CoA. ATP + Acetyl-CoA + HCO3- <=> ADP + Orthophosphate + Malonyl-CoA (R00742, EC 6.4.1.2). Catalysed by acetyl-CoA carboxylase, biotin carboxylase subunit: mvi_06190, mvi_56210; acetyl-CoA carboxylase carboxyl transferase subunit alpha: accA (mvi_07180); acetyl-CoA carboxylase carboxyl transferase subunit beta: accD (mvi_24620); acetyl-CoA carboxylase biotin carboxyl carrier protein: accB_2 (mvi_06200), mvi_56200.
(2) Malonyl-CoA <=> 3-Oxopropanoate. Reaction R00740. No gene is listed for this step.
(3) 3-Oxopropanoate <=> 3-Hydroxypropanoate. Reaction R09289. No gene is listed for this step.
(4) 3-Hydroxypropanoate <=> 3-Hydroxypropionyl-CoA. Reaction R09286. No gene is listed for this step.
(5) 3-Hydroxypropionyl-CoA <=> Propenoyl-CoA. 3-Hydroxypropionyl-CoA <=> Propenoyl-CoA + H2O (R03045, EC 4.2.1.17). Catalysed by enoyl-CoA hydratase: mvi_31980; 3-hydroxyacyl-CoA dehydrogenase / enoyl-CoA hydratase / 3-hydroxybutyryl-CoA epimerase: fadB_3 (mvi_40830).
(6) Propenoyl-CoA <=> Propanoyl-CoA. Propanoyl-CoA + NADP+ <=> Propenoyl-CoA + NADPH + H+ (R00919, EC 1.3.1.-). Catalysed by acrylyl-CoA reductase (NADPH): mvi_50210.
(7) Propanoyl-CoA <=> (S)-Methylmalonyl-CoA. Reaction R01859 (pccA, mvi_00130), as in step 12 of module M00373.
(8) (S)-Methylmalonyl-CoA <=> (R)-Methylmalonyl-CoA. Reaction R02765 (mvi_50310), as in step 13 of module M00373.
(9) (R)-Methylmalonyl-CoA <=> Succinyl-CoA. Reaction R00833 (mutA_1, mutA_2), as in step 14 of module M00373.
(10) Succinyl-CoA <=> Succinate. Reaction R00406. No gene is listed for this step.
(11) Succinate <=> Fumarate. Quinone + Succinate <=> Hydroquinone + Fumarate (R02164, EC 1.3.5.1). Catalysed by succinate dehydrogenase flavoprotein subunit: sdhA (mvi_45530); succinate dehydrogenase iron-sulfur subunit: sdhB (mvi_45560); succinate dehydrogenase cytochrome b subunit: sdhC (mvi_45510); succinate dehydrogenase membrane anchor subunit: mvi_45520.
(12) Fumarate <=> (S)-Malate. (S)-Malate <=> Fumarate + H2O (R01082, EC 4.2.1.2). Catalysed by fumarate hydratase, class I: mvi_38080; fumarate hydratase, class II: fumC (mvi_01830).
(13) (S)-Malate <=> L-Malyl-CoA. Reaction R00406. No gene is listed for this step.
(14) L-Malyl-CoA <=> Acetyl-CoA + Glyoxylate. Reaction R00473 (mvi_25720, mvi_28860), as in step 9 of module M00346.
(15) From the product of step 6: Propanoyl-CoA <=> L-erythro-3-Methylmalyl-CoA. Reaction R00934 (mvi_25720, mvi_28860), as in step 9 of module M00373.
(16) L-erythro-3-Methylmalyl-CoA <=> 2-Methylfumaryl-CoA. Reaction R05076 (mvi_45470), as in step 8 of module M00373.
(17) 2-Methylfumaryl-CoA <=> 3-Methylfumaryl-CoA. Reaction R09283. No gene is listed for this step.
(18) 3-Methylfumaryl-CoA <=> (3S)-Citramalyl-CoA. 3-Methylfumaryl-CoA + H2O <=> (3S)-Citramalyl-CoA (R09282, EC 4.2.1.153). Catalysed by 3-methylfumaryl-CoA hydratase: mvi_24510.
(19) (3S)-Citramalyl-CoA <=> Acetyl-CoA + Pyruvate (R00237, EC 4.1.3.25). Catalysed by malyl-CoA/(S)-citramalyl-CoA lyase: mvi_25720, mvi_28860.

## Reductive pentose phosphate cycle (Calvin cycle) (module M00165, partly present)
(1) CO2 + D-Ribulose 1,5-bisphosphate <=> 3-Phospho-D-glycerate. Reaction R00024. No gene is listed for this step.
(2) 3-Phospho-D-glycerate <=> 3-Phospho-D-glyceroyl phosphate. ATP + 3-Phospho-D-glycerate <=> ADP + 3-Phospho-D-glyceroyl phosphate (R01512, EC 2.7.2.3). Catalysed by phosphoglycerate kinase: pgk (mvi_38350).
(3) 3-Phospho-D-glyceroyl phosphate <=> D-Glyceraldehyde 3-phosphate. D-Glyceraldehyde 3-phosphate + Orthophosphate + NAD+ <=> 3-Phospho-D-glyceroyl phosphate + NADH + H+ (R01061, EC 1.2.1.12). Catalysed by glyceraldehyde 3-phosphate dehydrogenase (phosphorylating): mvi_38330.
(4) D-Glyceraldehyde 3-phosphate <=> Glycerone phosphate (R01015, EC 5.3.1.1). Catalysed by triosephosphate isomerase (TIM): tpiA (mvi_50500).
(5) D-Glyceraldehyde 3-phosphate + Glycerone phosphate <=> D-Fructose 1,6-bisphosphate. D-Fructose 1,6-bisphosphate <=> Glycerone phosphate + D-Glyceraldehyde 3-phosphate (R01068, EC 4.1.2.13). Catalysed by fructose-bisphosphate aldolase, class II: mvi_38360.
(6) D-Fructose 1,6-bisphosphate <=> D-Fructose 6-phosphate. D-Fructose 1,6-bisphosphate + H2O <=> D-Fructose 6-phosphate + Orthophosphate (R00762, EC 3.1.3.11). Catalysed by fructose-1,6-bisphosphatase I: fbp_2 (mvi_57550); fructose-1,6-bisphosphatase II / sedoheptulose-1,7-bisphosphatase: mvi_05950.
(7) D-Fructose 6-phosphate + D-Glyceraldehyde 3-phosphate <=> D-Erythrose 4-phosphate + D-Xylulose 5-phosphate. Reaction R01067 (mvi_11430, mvi_11440, tkt, mvi_47920, mvi_48670, mvi_48680), as in step 8 of module M00004.
(8) D-Erythrose 4-phosphate + Glycerone phosphate <=> Sedoheptulose 1,7-bisphosphate. Sedoheptulose 1,7-bisphosphate <=> Glycerone phosphate + D-Erythrose 4-phosphate (R01829, EC 4.1.2.13). Catalysed by fructose-bisphosphate aldolase, class II: mvi_38360.
(9) From the product of step 7: D-Erythrose 4-phosphate + D-Fructose 6-phosphate <=> Sedoheptulose 7-phosphate + D-Glyceraldehyde 3-phosphate. Reaction R08575 (mvi_32840), as in step 7 of module M00004.
(10) From the product of step 8: Sedoheptulose 1,7-bisphosphate <=> Sedoheptulose 7-phosphate. Sedoheptulose 1,7-bisphosphate + H2O <=> Sedoheptulose 7-phosphate + Orthophosphate (R01845, EC 3.1.3.11, 3.1.3.37). Catalysed by fructose-1,6-bisphosphatase II / sedoheptulose-1,7-bisphosphatase: mvi_05950.
(11) Sedoheptulose 7-phosphate + D-Glyceraldehyde 3-phosphate <=> D-Ribose 5-phosphate + D-Xylulose 5-phosphate. Reaction R01641 (mvi_11430, mvi_11440, tkt, mvi_47920, mvi_48670, mvi_48680), as in step 6 of module M00004.
(12) D-Ribose 5-phosphate <=> D-Ribulose 5-phosphate. Reaction R01056 (rpiA), as in step 5 of module M00004.
(13) From the product of step 11: D-Xylulose 5-phosphate <=> D-Ribulose 5-phosphate. Reaction R01529 (mvi_31150), as in step 4 of module M00004.
(14) D-Ribulose 5-phosphate <=> D-Ribulose 1,5-bisphosphate. ATP + D-Ribulose 5-phosphate <=> ADP + D-Ribulose 1,5-bisphosphate (R01523, EC 2.7.1.19). Catalysed by phosphoribulokinase: mvi_57560.

## Reductive citrate cycle (Arnon-Buchanan cycle) (module M00173, partly present)
(1) Acetyl-CoA <=> Pyruvate. Reaction R01196 or R10866. No gene is listed for this step.
(2) Pyruvate <=> Phosphoenolpyruvate. Reaction R00206 (ppdK), as in step 2 of module M00169.
(3) Phosphoenolpyruvate <=> Oxaloacetate. Reaction R00345 (mvi_14300, mvi_28870), as in step 6 of module M00346.
(4) Oxaloacetate <=> (S)-Malate. Reaction R00342 (mdh), as in step 7 of module M00346.
(5) (S)-Malate <=> Fumarate. Reaction R01082 (mvi_38080, fumC), as in step 12 of module M00376.
(6) Fumarate <=> Succinate. Reaction R02164 (sdhA, sdhB, sdhC, mvi_45520), as in step 11 of module M00376.
(7) Succinate <=> Succinyl-CoA. ATP + Succinate + CoA <=> ADP + Orthophosphate + Succinyl-CoA (R00405, EC 6.2.1.5). Catalysed by succinyl-CoA synthetase alpha subunit: sucD (mvi_17090); succinyl-CoA synthetase beta subunit: sucC_1 (mvi_17080).
(8) Succinyl-CoA <=> 2-Oxoglutarate. Reaction R01197. No gene is listed for this step.
(9) 2-Oxoglutarate <=> Isocitrate. Isocitrate + NADP+ <=> 2-Oxoglutarate + CO2 + NADPH + H+ (R00267, EC 1.1.1.42). Catalysed by isocitrate dehydrogenase: icdA (mvi_37120).
(10) Isocitrate <=> cis-Aconitate. Isocitrate <=> cis-Aconitate + H2O (R01900, EC 4.2.1.3). Catalysed by aconitate hydratase: mvi_46250.
(11) cis-Aconitate <=> Citrate. Citrate <=> cis-Aconitate + H2O (R01325, EC 4.2.1.3). Catalysed by aconitate hydratase: mvi_46250.
(12) Citrate <=> (3S)-Citryl-CoA. Reaction R01322. No gene is listed for this step.
(13) (3S)-Citryl-CoA <=> Oxaloacetate + Acetyl-CoA. Reaction R00354. No gene is listed for this step.

## Phenylacetate degradation, phenylaxetate => acetyl-CoA/succinyl-CoA (module M00878, partly present)
(1) Phenylacetic acid <=> Phenylacetyl-CoA. ATP + Phenylacetic acid + CoA <=> AMP + Diphosphate + Phenylacetyl-CoA (R02539, EC 6.2.1.30). Catalysed by phenylacetate-CoA ligase: paaF (mvi_05720).
(2) Phenylacetyl-CoA <=> 2-(1,2-Epoxy-1,2-dihydrophenyl)acetyl-CoA. Phenylacetyl-CoA + Oxygen + NADPH + H+ <=> 2-(1,2-Epoxy-1,2-dihydrophenyl)acetyl-CoA + H2O + NADP+ (R09838, EC 1.14.13.149). Catalysed by ring-1,2-phenylacetyl-CoA epoxidase subunit PaaA: paaA (mvi_56780); ring-1,2-phenylacetyl-CoA epoxidase subunit PaaB: paaB (mvi_56790); ring-1,2-phenylacetyl-CoA epoxidase subunit PaaC: mvi_56800; ring-1,2-phenylacetyl-CoA epoxidase subunit PaaD: paaJ (mvi_56810); ring-1,2-phenylacetyl-CoA epoxidase subunit PaaE: paaK (mvi_56820).
(3) 2-(1,2-Epoxy-1,2-dihydrophenyl)acetyl-CoA <=> 2-Oxepin-2(3H)-ylideneacetyl-CoA (R09837, EC 5.3.3.18). Catalysed by 2-(1,2-epoxy-1,2-dihydrophenyl)acetyl-CoA isomerase: paaB1 (mvi_05700).
(4) 2-Oxepin-2(3H)-ylideneacetyl-CoA <=> 3-Oxo-5,6-dehydrosuberyl-CoA semialdehyde. 2-Oxepin-2(3H)-ylideneacetyl-CoA + H2O <=> 3-Oxo-5,6-dehydrosuberyl-CoA semialdehyde (R09836, EC 3.3.2.12). Catalysed by oxepin-CoA hydrolase / 3-oxo-5,6-dehydrosuberyl-CoA semialdehyde dehydrogenase: paaZ (mvi_04950).
(5) 3-Oxo-5,6-dehydrosuberyl-CoA semialdehyde <=> 3-Oxo-5,6-dehydrosuberyl-CoA. 3-Oxo-5,6-dehydrosuberyl-CoA semialdehyde + NADP+ + H2O <=> 3-Oxo-5,6-dehydrosuberyl-CoA + NADPH + H+ (R09820, EC 1.2.1.91). Catalysed by oxepin-CoA hydrolase / 3-oxo-5,6-dehydrosuberyl-CoA semialdehyde dehydrogenase: paaZ.
(6) 3-Oxo-5,6-dehydrosuberyl-CoA <=> 5-Carboxy-2-pentenoyl-CoA. 3-Oxo-5,6-dehydrosuberyl-CoA + CoA <=> 5-Carboxy-2-pentenoyl-CoA + Acetyl-CoA (R09839, EC 2.3.1.223). Catalysed by 2-(1,2-epoxy-1,2-dihydrophenyl)acetyl-CoA isomerase: paaB1.
(7) 5-Carboxy-2-pentenoyl-CoA <=> (3S)-3-Hydroxyadipyl-CoA. 5-Carboxy-2-pentenoyl-CoA + H2O <=> (3S)-3-Hydroxyadipyl-CoA (R06942, EC 4.2.1.17). Catalysed by enoyl-CoA hydratase: mvi_31980; 3-hydroxyacyl-CoA dehydrogenase / enoyl-CoA hydratase / 3-hydroxybutyryl-CoA epimerase: fadB_3.
(8) (3S)-3-Hydroxyadipyl-CoA <=> 3-Oxoadipyl-CoA. (3S)-3-Hydroxyadipyl-CoA + NAD+ <=> 3-Oxoadipyl-CoA + NADH + H+ (R06941, EC 1.1.1.157, 1.1.1.35). Catalysed by 3-hydroxybutyryl-CoA dehydrogenase: hbdA (mvi_10620), mvi_50160; 3-hydroxyacyl-CoA dehydrogenase / enoyl-CoA hydratase / 3-hydroxybutyryl-CoA epimerase: fadB_3.
(9) 3-Oxoadipyl-CoA <=> Succinyl-CoA. Succinyl-CoA + Acetyl-CoA <=> CoA + 3-Oxoadipyl-CoA (R00829, EC 2.3.1.16, 2.3.1.174). Catalysed by acetyl-CoA acyltransferase: mvi_47960; 3-oxoadipyl-CoA thiolase: pcaF (mvi_42250).

## Methylcitrate cycle (module M00982, partly present)
(1) Oxaloacetate + Propanoyl-CoA <=> 2-Methylcitrate. Reaction R00931. No gene is listed for this step.
(2) 2-Methylcitrate <=> 2-Methyl-trans-aconitate. Reaction R11263. No gene is listed for this step.
(3) 2-Methyl-trans-aconitate <=> (Z)-But-2-ene-1,2,3-tricarboxylate. Reaction R11264. No gene is listed for this step.
(4) (Z)-But-2-ene-1,2,3-tricarboxylate <=> (2S,3R)-3-Hydroxybutane-1,2,3-tricarboxylate. (2S,3R)-3-Hydroxybutane-1,2,3-tricarboxylate <=> (Z)-But-2-ene-1,2,3-tricarboxylate + H2O (R04425, EC 4.2.1.99). Catalysed by aconitate hydratase A / 2-methylisocitrate dehydratase: mvi_46250.
(5) (2S,3R)-3-Hydroxybutane-1,2,3-tricarboxylate <=> Succinate. Reaction R00409. No gene is listed for this step.
(6) Succinate <=> Fumarate. Reaction R02164 (sdhA, sdhB, sdhC, mvi_45520), as in step 11 of module M00376.
(7) Fumarate <=> (S)-Malate. Reaction R01082 (mvi_38080, fumC), as in step 12 of module M00376.
(8) (S)-Malate <=> Oxaloacetate. Reaction R00342 (mdh), as in step 7 of module M00346. Alternatively: (S)-Malate + Quinone <=> Oxaloacetate + Hydroquinone (R00361, EC 1.1.5.4). Catalysed by malate dehydrogenase (quinone): mqo (mvi_04070).

## Semi-phosphorylative Entner-Doudoroff pathway, gluconate => glycerate-3P (module M00308, partly present)
(1) D-Gluconic acid <=> 2-Dehydro-3-deoxy-D-gluconate. Reaction R01538. No gene is listed for this step.
(2) 2-Dehydro-3-deoxy-D-gluconate <=> 2-Dehydro-3-deoxy-6-phospho-D-gluconate. ATP + 2-Dehydro-3-deoxy-D-gluconate <=> ADP + 2-Dehydro-3-deoxy-6-phospho-D-gluconate (R01541, EC 2.7.1.45). Catalysed by 2-dehydro-3-deoxygluconokinase: mvi_36940.
(3) 2-Dehydro-3-deoxy-6-phospho-D-gluconate <=> D-Glyceraldehyde 3-phosphate + Pyruvate (R05605, EC 4.1.2.14). Catalysed by 2-dehydro-3-deoxyphosphogluconate aldolase / (4S)-4-hydroxy-2-oxoglutarate aldolase: kdgA (mvi_36930).
(4) D-Glyceraldehyde 3-phosphate <=> 3-Phospho-D-glyceroyl phosphate. Reaction R01061 (mvi_38330), as in step 3 of module M00165.
(5) 3-Phospho-D-glyceroyl phosphate <=> 3-Phospho-D-glycerate. Reaction R01512 (pgk), as in step 2 of module M00165.

## Assimilatory sulfate reduction, sulfate => H2S (module M00176, partly present)
(1) Sulfate <=> Adenylyl sulfate. ATP + Sulfate <=> Diphosphate + Adenylyl sulfate (R00529, EC 2.7.7.4). Catalysed by sulfate adenylyltransferase subunit 1: mvi_28520; sulfate adenylyltransferase subunit 2: cysD_1 (mvi_28530).
(2) Adenylyl sulfate <=> 3'-Phosphoadenylyl sulfate. Reaction R00509. No gene is listed for this step.
(3) 3'-Phosphoadenylyl sulfate <=> Sulfite. Thioredoxin + 3'-Phosphoadenylyl sulfate <=> Thioredoxin disulfide + Sulfite + Adenosine 3',5'-bisphosphate (R02021, EC 1.8.4.8). Catalysed by phosphoadenosine phosphosulfate reductase: cysH (mvi_28540).
(4) Sulfite <=> Hydrogen sulfide. Hydrogen sulfide + 3 NADP+ + 3 H2O <=> Sulfite + 3 NADPH + 3 H+ (R00858, EC 1.8.1.2). Catalysed by sulfite reductase (NADPH) flavoprotein alpha-component: mvi_19240, cysJ (mvi_28560); sulfite reductase (NADPH) hemoprotein beta-component: cysI (mvi_28570).

## Nicotinate degradation, nicotinate => fumarate (module M00622, partly present)
(1) Nicotinate <=> 6-Hydroxynicotinate. Nicotinate + H2O + 2 Ferricytochrome <=> 6-Hydroxynicotinate + 2 Ferrocytochrome + 2 H+ (R09473, EC 1.17.2.1). Catalysed by nicotinate dehydrogenase subunit A: mvi_11820, mvi_18220; nicotinate dehydrogenase subunit B: mvi_11830, mvi_18210.
(2) 6-Hydroxynicotinate <=> 2,5-Dihydroxypyridine. Reaction R08764. No gene is listed for this step.
(3) 2,5-Dihydroxypyridine <=> N-Formylmaleamic acid. Reaction R09125. No gene is listed for this step.
(4) N-Formylmaleamic acid <=> Maleamate. Reaction R09126. No gene is listed for this step.
(5) Maleamate <=> Maleic acid. Maleic acid + Ammonia <=> Maleamate + H2O (R03540, EC 3.5.1.107). Catalysed by maleamate amidohydrolase: mvi_23490.
(6) Maleic acid <=> Fumarate (R01087, EC 5.2.1.1). Catalysed by maleate isomerase: mvi_15390, mvi_51360.

## Dimethylsulfoniopropionate (DMSP) degradation, demethylation pathway, DMSP => methanethiol (module M00990, partly present)
(1) S,S-Dimethyl-beta-propiothetin <=> 3-(Methylthio)propanoate. Reaction R10333. No gene is listed for this step.
(2) 3-(Methylthio)propanoate <=> 3-(Methylthio)propanoyl-CoA. ATP + 3-(Methylthio)propanoate + CoA <=> AMP + Diphosphate + 3-(Methylthio)propanoyl-CoA (R10820, EC 6.2.1.44). Catalysed by 3-(methylthio)propionyl---CoA ligase: alkK (mvi_00080), mvi_06020.
(3) 3-(Methylthio)propanoyl-CoA <=> 3-(Methylthio)acryloyl-CoA. 3-(Methylthio)propanoyl-CoA + Acceptor <=> 3-(Methylthio)acryloyl-CoA + Reduced acceptor (R11130, EC 1.3.99.41). Catalysed by 3-(methylsulfanyl)propanoyl-CoA dehydrogenase: acd_2 (mvi_40870), mvi_42680.
(4) 3-(Methylthio)acryloyl-CoA <=> Methanethiol + Acetaldehyde. 3-(Methylthio)acryloyl-CoA + 2 H2O <=> Acetaldehyde + Methanethiol + CoA + CO2 (R10936, EC 4.2.1.155). Catalysed by (methylthio)acryloyl-CoA hydratase: paaG (mvi_14950).

## Further reactions
- Crotonoyl-CoA <=> (S)-3-Hydroxybutanoyl-CoA. (S)-3-Hydroxybutanoyl-CoA <=> Crotonoyl-CoA + H2O (R03026, EC 4.2.1.17). Catalysed by enoyl-CoA hydratase: mvi_31980; 3-hydroxyacyl-CoA dehydrogenase / enoyl-CoA hydratase / 3-hydroxybutyryl-CoA epimerase: fadB_3.
- (S)-3-Hydroxybutanoyl-CoA <=> Acetoacetyl-CoA. (S)-3-Hydroxybutanoyl-CoA + NAD+ <=> Acetoacetyl-CoA + NADH + H+ (R01975, EC 1.1.1.35). Catalysed by 3-hydroxyacyl-CoA dehydrogenase / enoyl-CoA hydratase / 3-hydroxybutyryl-CoA epimerase: fadB_3; 3-hydroxyacyl-CoA dehydrogenase: mvi_47950.
- Catechol <=> 2-Hydroxymuconate semialdehyde. Catechol + Oxygen <=> 2-Hydroxymuconate semialdehyde (R00816, EC 1.13.11.2). Catalysed by catechol 2,3-dioxygenase: mvi_13080.
- 2-Hydroxymuconate <=> gamma-Oxalocrotonate (R03966, EC 5.3.2.6). Catalysed by 4-oxalocrotonate tautomerase: pptA (mvi_40260).
- 2-Hydroxy-2,4-pentadienoate <=> 4-Hydroxy-2-oxopentanoate. 2-Hydroxy-2,4-pentadienoate + H2O <=> 4-Hydroxy-2-oxopentanoate (R02601, EC 4.2.1.80). Catalysed by 2-keto-4-pentenoate hydratase: mvi_39290, mvi_39570.
- 4-Methylcatechol <=> 2-Hydroxy-5-methyl-cis,cis-muconic semialdehyde. 4-Methylcatechol + Oxygen <=> 2-Hydroxy-5-methyl-cis,cis-muconic semialdehyde (R05295, EC 1.13.11.2). Catalysed by catechol 2,3-dioxygenase: mvi_13080.
- 2-Hydroxy-5-methyl-cis,cis-muconate <=> 2-Oxo-5-methyl-cis-muconate (R05389, EC 5.3.2.6). Catalysed by 4-oxalocrotonate tautomerase: pptA.
- Oxaloacetate + Acetyl-CoA <=> Citrate. Citrate + CoA <=> Acetyl-CoA + H2O + Oxaloacetate (R00351, EC 2.3.3.1). Catalysed by citrate synthase: mvi_35510, mvi_48640.
- Isocitrate <=> Oxalosuccinate. Isocitrate + NADP+ <=> Oxalosuccinate + NADPH + H+ (R01899, EC 1.1.1.42). Catalysed by isocitrate dehydrogenase: icdA.
- Oxalosuccinate <=> 2-Oxoglutarate. Oxalosuccinate <=> 2-Oxoglutarate + CO2 (R00268, EC 1.1.1.42). Catalysed by isocitrate dehydrogenase: icdA.
